Generated by homology with MetaCyc database (JunGeng/Microbiota-D3): (5Z)-dodecenoate biosynthesis I
Organism: Haemophilus parainfluenzae ATCC 33392
6 reactions and 5 genes.

1. (R)3-hydroxydecenoyl-[acp]-[acyl-carrier protein]hydro-lyase (trans-Delta2-decenoyl-[acyl-carrier-protein]-forming);(R)-3-hydroxydecanoyl-[acp] dehydratase;(3R)-3-hydroxydecanoyl-[acyl-carrier protein] dehydratase;3-hydroxydecanoyl-[acp] dehydrase;(3R)-3-hydroxydecanoyl-[acp] dehydratase;3-hydroxydecanoyl-[acyl-carrier-protein] dehydratase, EC 2.3.1.86, 2.3.1.85, 4.2.1.59
   (R)-3-Hydroxydecanoyl-[acyl-carrier protein] -> O-(S-2E-decenoylpantetheine-4'-phosphoryl)-L-serine residue + H2O  (system)
   Genes: fabA [WP_005696053.1] or fabZ [WP_005696774.1]

2. trans-2-decenoyl-ACP isomerase;(2E)-dec-2-enoyl-[acp] isomerase;trans-2-decenoyl-[acyl-carrier-protein] isomerase;trans-2-decenoyl-[acyl-carrier protein] isomerase, EC 5.3.3.14
   O-(S-2E-decenoylpantetheine-4'-phosphoryl)-L-serine residue <-> Cis-delta-3-decenoyl-ACPs  (system)
   Genes: fabA [WP_005696053.1]

3. (5Z)-3-oxo-dodec-5-enoyl-[acp] synthase;beta-keto-cis-Delta5-dodecenoyl-[acp] synthase, EC 2.3.1.179, 2.3.1.41
   Cis-delta-3-decenoyl-ACPs + Malonyl-acyl-carrierprotein- + H+ -> Acyl carrier protein + CO2 + O-[S-3-oxo-(5Z-dodecenoylpantetheine)-4'-phosphoryl]-L-serine residue  (system)
   Genes: fabB [WP_005695877.1]
   Evidence: PMID 11566998

4. 3-oxo-cis-Delta5-dodecenoyl-[acp] reductase, EC 1.1.1.100
   NADPH + H+ + O-[S-3-oxo-(5Z-dodecenoylpantetheine)-4'-phosphoryl]-L-serine residue -> NADP+ + O-[S-(3R)-hydroxy-(5Z)-dodecenoylpantetheine-4'-phosphoryl]-L-serine residue  (system)
   Genes: fabG [WP_005695317.1] or fabG [WP_005695321.1]

5. 3-hydroxy cis Delta5-dodecenoyl-[acp] dehydratase, EC 4.2.1.59
   O-[S-(3R)-hydroxy-(5Z)-dodecenoylpantetheine-4'-phosphoryl]-L-serine residue -> O-[S-(2E,5Z-dodecadienoylpantetheine)-4'-phosphoryl]-L-serine residue + H2O  (system)
   Genes: fabZ [WP_005696774.1]

6. cis-Delta5-dodecenoyl-[acp]:NAD+ oxidoreductase, EC 1.3.1.9
   NADH + H+ + O-[S-(2E,5Z-dodecadienoylpantetheine)-4'-phosphoryl]-L-serine residue -> Cis-Delta5-dodecenoyl-ACPs + NAD+  (system)
   Genes: I6H57_RS02610 [WP_005698769.1]

Genes: fabZ, fabA, I6H57_RS02610, fabB, fabG